A KEGG organism pathway
Organism: Proteiniphilum saccharofermentans (Prokaryotes > Bacteria > Bacteroidota > Proteiniphilum)
The steps and any description are KEGG's general ones. This genome's genes are matched to them by orthology.

## Reaction sequence 1
1) Pyruvate => (S)-2-Acetolactate. (S)-2-Acetolactate + CO2 <=> 2 Pyruvate (R00226, EC 2.2.1.6). Catalysed by acetolactate synthase I/II/III large subunit: ilvB (PSM36_0868); acetolactate synthase I/III small subunit: PSM36_0869.
2) (S)-2-Acetolactate <=> 3-Hydroxy-3-methyl-2-oxobutanoic acid (R05071, EC 1.1.1.86). Catalysed by ketol-acid reductoisomerase: ilv-2 (PSM36_0870).
3) 3-Hydroxy-3-methyl-2-oxobutanoic acid => (R)-2,3-Dihydroxy-3-methylbutanoate. (R)-2,3-Dihydroxy-3-methylbutanoate + NADP+ <=> 3-Hydroxy-3-methyl-2-oxobutanoic acid + NADPH + H+ (R04440, EC 1.1.1.86). Catalysed by ketol-acid reductoisomerase: ilv-2.
  Alternative to steps 2-3: (S)-2-Acetolactate => (R)-2,3-Dihydroxy-3-methylbutanoate. (R)-2,3-Dihydroxy-3-methylbutanoate + NADP+ <=> (S)-2-Acetolactate + NADPH + H+ (R04439, EC 1.1.1.86). Catalysed by ketol-acid reductoisomerase: ilv-2.
4) (R)-2,3-Dihydroxy-3-methylbutanoate => 3-Methyl-2-oxobutanoic acid. (R)-2,3-Dihydroxy-3-methylbutanoate <=> 3-Methyl-2-oxobutanoic acid + H2O (R04441, EC 4.2.1.9). Catalysed by dihydroxy-acid dehydratase: ilvD (PSM36_0867).
5) 3-Methyl-2-oxobutanoic acid <=> L-Valine. L-Valine + 2-Oxoglutarate <=> 3-Methyl-2-oxobutanoic acid + L-Glutamate (R01214, EC 2.6.1.42). Catalysed by branched-chain amino acid aminotransferase: ilvE (PSM36_3478).
6) New starting compound: 2-Oxobutanoate => (S)-2-Aceto-2-hydroxybutanoate. Pyruvate + 2-Oxobutanoate <=> (S)-2-Aceto-2-hydroxybutanoate + CO2 (R08648, EC 2.2.1.6). Catalysed by acetolactate synthase I/II/III large subunit: ilvB; acetolactate synthase I/III small subunit: PSM36_0869.
7) (S)-2-Aceto-2-hydroxybutanoate <=> (R)-3-Hydroxy-3-methyl-2-oxopentanoate (R05069, EC 1.1.1.86). Catalysed by ketol-acid reductoisomerase: ilv-2.
8) (R)-3-Hydroxy-3-methyl-2-oxopentanoate => (R)-2,3-Dihydroxy-3-methylpentanoate. (R)-2,3-Dihydroxy-3-methylpentanoate + NADP+ <=> (R)-3-Hydroxy-3-methyl-2-oxopentanoate + NADPH + H+ (R05068, EC 1.1.1.86). Catalysed by ketol-acid reductoisomerase: ilv-2.
9) (R)-2,3-Dihydroxy-3-methylpentanoate => (S)-3-Methyl-2-oxopentanoic acid. (R)-2,3-Dihydroxy-3-methylpentanoate <=> (S)-3-Methyl-2-oxopentanoic acid + H2O (R05070, EC 4.2.1.9). Catalysed by dihydroxy-acid dehydratase: ilvD.
10) (S)-3-Methyl-2-oxopentanoic acid <=> L-Isoleucine. L-Isoleucine + 2-Oxoglutarate <=> (S)-3-Methyl-2-oxopentanoic acid + L-Glutamate (R02199, EC 2.6.1.42). Catalysed by branched-chain amino acid aminotransferase: ilvE.

## Reaction sequence 2
1) Oxaloacetate + Acetyl-CoA => Citrate. Citrate + CoA <=> Acetyl-CoA + H2O + Oxaloacetate (R00351, EC 2.3.3.1, 2.3.3.5). Catalysed by citrate synthase: PSM36_0889.
2) Citrate => Isocitrate. Citrate <=> cis-Aconitate + H2O (R01325, EC 4.2.1.3). Catalysed by aconitate hydratase: PSM36_0887, acn (PSM36_2434). Then: Isocitrate <=> cis-Aconitate + H2O (R01900, EC 4.2.1.3). Catalysed by aconitate hydratase: PSM36_0887, acn. Alternatively: Citrate <=> Isocitrate (R01324, EC 4.2.1.3). Catalysed by aconitate hydratase: PSM36_0887, acn.
3) Isocitrate => 2-Oxoglutarate. Isocitrate + NADP+ <=> Oxalosuccinate + NADPH + H+ (R01899, EC 1.1.1.42). Catalysed by isocitrate dehydrogenase: icd (PSM36_0888), PSM36_0890. Then: Oxalosuccinate <=> 2-Oxoglutarate + CO2 (R00268, EC 1.1.1.42). Catalysed by isocitrate dehydrogenase: icd, PSM36_0890. Alternatively: Isocitrate + NADP+ <=> 2-Oxoglutarate + CO2 + NADPH + H+ (R00267, EC 1.1.1.42). Catalysed by isocitrate dehydrogenase: icd, PSM36_0890.

## Reaction sequence 3
1) Pyruvate => (R)-2-Methylmalate. Acetyl-CoA + Pyruvate + H2O <=> (R)-2-Methylmalate + CoA (R07399, EC 2.3.3.21). Catalysed by (R)-citramalate synthase: PSM36_0865.
2) (R)-2-Methylmalate => 2-Methylmaleate. (R)-2-Methylmalate <=> 2-Methylmaleate + H2O (R03896, EC 4.2.1.35). Catalysed by 3-isopropylmalate/(R)-2-methylmalate dehydratase large subunit: leuC (PSM36_0863); 3-isopropylmalate/(R)-2-methylmalate dehydratase small subunit: leuD (PSM36_0864).
3) 2-Methylmaleate => D-erythro-3-Methylmalate. 2-Methylmaleate + H2O <=> D-erythro-3-Methylmalate (R03898, EC 4.2.1.35). Catalysed by 3-isopropylmalate/(R)-2-methylmalate dehydratase large subunit: leuC; 3-isopropylmalate/(R)-2-methylmalate dehydratase small subunit: leuD.
4) D-erythro-3-Methylmalate => 2-Oxobutanoate. 2-Oxobutanoate + CO2 + NADH + H+ <=> D-erythro-3-Methylmalate + NAD+ (R00994, EC 1.1.1.85). Catalysed by 3-isopropylmalate dehydrogenase: leuB (PSM36_0866).

## Reaction sequence 4
1) 3-Methyl-2-oxobutanoic acid + Acetyl-CoA => alpha-Isopropylmalate. alpha-Isopropylmalate + CoA <=> Acetyl-CoA + 3-Methyl-2-oxobutanoic acid + H2O (R01213, EC 2.3.3.13). Catalysed by 2-isopropylmalate synthase: leuA (PSM36_0862).
2) alpha-Isopropylmalate => (2R,3S)-3-Isopropylmalate. alpha-Isopropylmalate <=> 2-Isopropylmaleate + H2O (R03968, EC 4.2.1.33). Catalysed by 3-isopropylmalate/(R)-2-methylmalate dehydratase large subunit: leuC; 3-isopropylmalate/(R)-2-methylmalate dehydratase small subunit: leuD. Then: (2R,3S)-3-Isopropylmalate <=> 2-Isopropylmaleate + H2O (R04001, EC 4.2.1.33). Catalysed by 3-isopropylmalate/(R)-2-methylmalate dehydratase large subunit: leuC; 3-isopropylmalate/(R)-2-methylmalate dehydratase small subunit: leuD.
3) (2R,3S)-3-Isopropylmalate => 4-Methyl-2-oxopentanoate. (2R,3S)-3-Isopropylmalate + NAD+ <=> (2S)-2-Isopropyl-3-oxosuccinate + NADH + H+ (R04426, EC 1.1.1.85). Catalysed by 3-isopropylmalate dehydrogenase: leuB. Then: 4-Methyl-2-oxopentanoate + CO2 <=> (2S)-2-Isopropyl-3-oxosuccinate (R01652). Non-enzymatic.

## Reaction sequence 5
1) Pyruvate + Thiamin diphosphate => 2-(alpha-Hydroxyethyl)thiamine diphosphate. Pyruvate + Thiamin diphosphate <=> 2-(alpha-Hydroxyethyl)thiamine diphosphate + CO2 (R00014, EC 1.2.4.1, 2.2.1.6). Catalysed by pyruvate dehydrogenase E1 component subunit alpha: pdhA (PSM36_1040), acoA (PSM36_2448); pyruvate dehydrogenase E1 component subunit beta: pdhB (PSM36_1041), PSM36_2447; acetolactate synthase I/II/III large subunit: ilvB; acetolactate synthase I/III small subunit: PSM36_0869.
2) 2-(alpha-Hydroxyethyl)thiamine diphosphate + Enzyme N6-(lipoyl)lysine <=> [Dihydrolipoyllysine-residue acetyltransferase] S-acetyldihydrolipoyllysine + Thiamin diphosphate (R03270, EC 1.2.4.1). Catalysed by pyruvate dehydrogenase E1 component subunit alpha: pdhA, acoA; pyruvate dehydrogenase E1 component subunit beta: pdhB, PSM36_2447.
3) [Dihydrolipoyllysine-residue acetyltransferase] S-acetyldihydrolipoyllysine => Acetyl-CoA + Enzyme N6-(dihydrolipoyl)lysine. Acetyl-CoA + Enzyme N6-(dihydrolipoyl)lysine <=> CoA + [Dihydrolipoyllysine-residue acetyltransferase] S-acetyldihydrolipoyllysine (R02569, EC 2.3.1.12). Catalysed by pyruvate dehydrogenase E2 component (dihydrolipoyllysine-residue acetyltransferase): PSM36_1042, PSM36_2185, acoC (PSM36_2446).
  Alternative to steps 1-3: Pyruvate => Acetyl-CoA. Pyruvate + CoA + NAD+ <=> Acetyl-CoA + CO2 + NADH + H+ (R00209, EC 1.2.1.104). Catalysed by pyruvate dehydrogenase E1 component subunit alpha: pdhA, acoA; pyruvate dehydrogenase E1 component subunit beta: pdhB, PSM36_2447; dihydrolipoyl dehydrogenase: PSM36_2183, PSM36_2445; pyruvate dehydrogenase E2 component (dihydrolipoyllysine-residue acetyltransferase): PSM36_1042, PSM36_2185, acoC. Alternatively: 2 Reduced ferredoxin + Acetyl-CoA + CO2 + 2 H+ <=> 2 Oxidized ferredoxin + Pyruvate + CoA (R01196, EC 1.2.7.1, 1.2.7.11). Catalysed by 2-oxoglutarate/2-oxoacid ferredoxin oxidoreductase subunit alpha: vorB (PSM36_0712), korA (PSM36_2330); 2-oxoglutarate/2-oxoacid ferredoxin oxidoreductase subunit beta: vorA (PSM36_0714), korB (PSM36_2331); pyruvate-ferredoxin/flavodoxin oxidoreductase: nifJ (PSM36_0571). Alternatively: Pyruvate + CoA + Oxidized flavodoxin <=> Acetyl-CoA + CO2 + Reduced flavodoxin (R10866, EC 1.2.8.1). Catalysed by pyruvate-ferredoxin/flavodoxin oxidoreductase: nifJ.
4) Enzyme N6-(dihydrolipoyl)lysine => Enzyme N6-(lipoyl)lysine. Enzyme N6-(dihydrolipoyl)lysine + NAD+ <=> Enzyme N6-(lipoyl)lysine + NADH + H+ (R07618, EC 1.8.1.4). Catalysed by dihydrolipoyl dehydrogenase: PSM36_2183, PSM36_2445.

## Reaction sequence 6 (genes listed for only part of it)
1) L-Glutamate => N-Acetyl-L-glutamate. Reaction R00259. No gene is listed for this step.
2) N-Acetyl-L-glutamate => N-Acetyl-L-glutamate 5-phosphate. ATP + N-Acetyl-L-glutamate <=> ADP + N-Acetyl-L-glutamate 5-phosphate (R02649, EC 2.7.2.8). Catalysed by acetylglutamate kinase: argB (PSM36_2741).
3) N-Acetyl-L-glutamate 5-phosphate => N-Acetyl-L-glutamate 5-semialdehyde. N-Acetyl-L-glutamate 5-semialdehyde + Orthophosphate + NADP+ <=> N-Acetyl-L-glutamate 5-phosphate + NADPH + H+ (R03443, EC 1.2.1.38). Catalysed by N-acetyl-gamma-glutamyl-phosphate reductase: argC (PSM36_2738).
4) N-Acetyl-L-glutamate 5-semialdehyde => N-Acetylornithine. N-Acetylornithine + 2-Oxoglutarate <=> N-Acetyl-L-glutamate 5-semialdehyde + L-Glutamate (R02283, EC 2.6.1.11). Catalysed by acetylornithine/N-succinyldiaminopimelate aminotransferase: argD (PSM36_2739).
5) N-Acetylornithine => L-Ornithine. N-Acetylornithine + H2O <=> Acetate + L-Ornithine (R00669, EC 3.5.1.16). Catalysed by acetylornithine deacetylase: PSM36_2742.

## Further reactions
  L-Aspartate => 4-Phospho-L-aspartate. ATP + L-Aspartate <=> ADP + 4-Phospho-L-aspartate (R00480, EC 2.7.2.4). Catalysed by aspartate kinase: PSM36_3285.
  4-Phospho-L-aspartate => L-Aspartate 4-semialdehyde. L-Aspartate 4-semialdehyde + Orthophosphate + NADP+ <=> 4-Phospho-L-aspartate + NADPH + H+ (R02291, EC 1.2.1.11). Catalysed by aspartate-semialdehyde dehydrogenase: asd (PSM36_0289).
  Links 2-Oxoglutarate + L-Phenylalanine and L-Glutamate + Phenylpyruvate. L-Phenylalanine + 2-Oxoglutarate <=> Phenylpyruvate + L-Glutamate (R00694, EC 2.6.1.1). Catalysed by aspartate aminotransferase: aatA (PSM36_0428), PSM36_1573.
  Links 2-Oxoglutarate + L-Tyrosine and L-Glutamate + 3-(4-Hydroxyphenyl)pyruvate. L-Tyrosine + 2-Oxoglutarate <=> 3-(4-Hydroxyphenyl)pyruvate + L-Glutamate (R00734, EC 2.6.1.1). Catalysed by aspartate aminotransferase: aatA, PSM36_1573.
  2-Oxoglutarate => Succinyl-CoA. 2 Reduced ferredoxin + Succinyl-CoA + CO2 + 2 H+ <=> 2 Oxidized ferredoxin + 2-Oxoglutarate + CoA (R01197, EC 1.2.7.11, 1.2.7.3). Catalysed by 2-oxoglutarate/2-oxoacid ferredoxin oxidoreductase subunit alpha: vorB, korA; 2-oxoglutarate/2-oxoacid ferredoxin oxidoreductase subunit beta: vorA, korB; 2-oxoglutarate ferredoxin oxidoreductase subunit delta: PSM36_0711; 2-oxoglutarate ferredoxin oxidoreductase subunit gamma: PSM36_0715.
  2-Oxoglutarate => Succinyl-CoA. 2-Oxoglutarate + CoA + NAD+ <=> Succinyl-CoA + CO2 + NADH + H+ (R08549, EC 1.2.1.105). Catalysed by 2-oxoglutarate dehydrogenase E1 component: odhA (PSM36_2995); dihydrolipoyl dehydrogenase: PSM36_2183, PSM36_2445; 2-oxoglutarate dehydrogenase E2 component (dihydrolipoamide succinyltransferase): PSM36_2994.
  2-Oxoadipate => Glutaryl-CoA. 2-Oxoadipate + CoA + NAD+ <=> Glutaryl-CoA + CO2 + NADH + H+ (R01933, EC 1.2.1.-). Catalysed by dihydrolipoyl dehydrogenase: PSM36_2183, PSM36_2445; 2-oxoglutarate dehydrogenase E2 component (dihydrolipoamide succinyltransferase): PSM36_2994.
  2-Oxoadipate <=> L-2-Aminoadipate. L-2-Aminoadipate + 2-Oxoglutarate <=> 2-Oxoadipate + L-Glutamate (R01939, EC 2.6.1.39). Catalysed by 2-aminoadipate transaminase: PSM36_0960.
  3-Methyl-2-oxobutanoic acid => 2-Methylpropanoyl-CoA. 3-Methyl-2-oxobutanoic acid + CoA + NAD+ <=> 2-Methylpropanoyl-CoA + CO2 + NADH + H+ (R01210, EC 1.2.1.25). Catalysed by dihydrolipoyl dehydrogenase: PSM36_2183, PSM36_2445; 2-oxoisovalerate dehydrogenase E1 component: PSM36_2182.
  2-Oxobutanoate <=> (S)-2-Aminobutanoate. (S)-2-Aminobutanoate + 2-Oxoglutarate <=> 2-Oxobutanoate + L-Glutamate (R10991, EC 2.6.1.42). Catalysed by branched-chain amino acid aminotransferase: ilvE.
  (S)-3-Methyl-2-oxopentanoic acid => (S)-2-Methylbutanoyl-CoA. (S)-3-Methyl-2-oxopentanoic acid + CoA + NAD+ <=> (S)-2-Methylbutanoyl-CoA + CO2 + NADH + H+ (R03171, EC 1.2.1.25). Catalysed by dihydrolipoyl dehydrogenase: PSM36_2183, PSM36_2445; 2-oxoisovalerate dehydrogenase E1 component: PSM36_2182.
  Oxaloacetate <=> L-Aspartate. L-Aspartate + 2-Oxoglutarate <=> Oxaloacetate + L-Glutamate (R00355, EC 2.6.1.1). Catalysed by aspartate aminotransferase: aatA, PSM36_1573.
  alpha-Isopropylmalate => (2R,3S)-3-Isopropylmalate. (2R,3S)-3-Isopropylmalate <=> alpha-Isopropylmalate (R10170, EC 4.2.1.33). Catalysed by 3-isopropylmalate/(R)-2-methylmalate dehydratase large subunit: leuC; 3-isopropylmalate/(R)-2-methylmalate dehydratase small subunit: leuD.
  (2R,3S)-3-Isopropylmalate => 4-Methyl-2-oxopentanoate. (2R,3S)-3-Isopropylmalate + NAD+ <=> 4-Methyl-2-oxopentanoate + CO2 + NADH + H+ (R10052, EC 1.1.1.85). Catalysed by 3-isopropylmalate dehydrogenase: leuB.
  4-Methyl-2-oxopentanoate <=> L-Leucine. L-Leucine + 2-Oxoglutarate <=> 4-Methyl-2-oxopentanoate + L-Glutamate (R01090, EC 2.6.1.42). Catalysed by branched-chain amino acid aminotransferase: ilvE.
  4-Methyl-2-oxopentanoate => 3-Methylbutanoyl-CoA. 4-Methyl-2-oxopentanoate + CoA + NAD+ <=> 3-Methylbutanoyl-CoA + CO2 + NADH + H+ (R01651, EC 1.2.1.25). Catalysed by dihydrolipoyl dehydrogenase: PSM36_2183, PSM36_2445; 2-oxoisovalerate dehydrogenase E1 component: PSM36_2182.
  L-Alanine <=> Pyruvate. L-Alanine + Glyoxylate <=> Pyruvate + Glycine (R00369, EC 2.6.1.-). Catalysed by 2-aminoadipate transaminase: PSM36_0960.
  2-(2'-Methylthio)ethylmalic acid <=> 3-(2'-Methylthio)ethylmalic acid (R08620, EC 4.2.1.170). Catalysed by 3-isopropylmalate/(R)-2-methylmalate dehydratase large subunit: leuC.
  Links 2-Oxo-5-methylthiopentanoic acid and Homomethionine. 2-Oxo-5-methylthiopentanoic acid + L-Amino acid <=> Homomethionine + 2-Oxo acid (R08622, EC 2.6.1.-). Catalysed by branched-chain amino acid aminotransferase: ilvE.
  2-(3'-Methylthio)propylmalic acid <=> 3-(3'-Methylthio)propylmalic acid (R08624, EC 4.2.1.170). Catalysed by 3-isopropylmalate/(R)-2-methylmalate dehydratase large subunit: leuC.
  Links 2-Oxo-6-methylthiohexanoic acid and Dihomomethionine. 2-Oxo-6-methylthiohexanoic acid + L-Amino acid <=> Dihomomethionine + 2-Oxo acid (R08626, EC 2.6.1.-). Catalysed by branched-chain amino acid aminotransferase: ilvE.
  2-(4'-Methylthio)butylmalic acid <=> 3-(4'-Methylthio)butylmalic acid (R08628, EC 4.2.1.170). Catalysed by 3-isopropylmalate/(R)-2-methylmalate dehydratase large subunit: leuC.
  2-(5'-Methylthio)pentylmalic acid <=> 3-(5'-Methylthio)pentylmalic acid (R08634, EC 4.2.1.170). Catalysed by 3-isopropylmalate/(R)-2-methylmalate dehydratase large subunit: leuC.
  2-(6'-Methylthio)hexylmalic acid <=> 3-(6'-Methylthio)hexylmalic acid (R08641, EC 4.2.1.170). Catalysed by 3-isopropylmalate/(R)-2-methylmalate dehydratase large subunit: leuC.
  2-(7'-Methylthio)heptylmalic acid <=> 3-(7'-Methylthio)heptylmalic acid (R08645, EC 4.2.1.170). Catalysed by 3-isopropylmalate/(R)-2-methylmalate dehydratase large subunit: leuC.

Name of this pathway: 2-Oxocarboxylic acid metabolism - Proteiniphilum saccharofermentans
KEGG pathway psac01210
Class: Pathway map

## Modules complete in this genome
  Valine/isoleucine biosynthesis, pyruvate => valine / 2-oxobutanoate => isoleucine (M00019)
  Citrate cycle, first carbon oxidation, oxaloacetate => 2-oxoglutarate (M00010)
  Citrate cycle, second carbon oxidation, 2-oxoglutarate => oxaloacetate (M00011)
  Isoleucine biosynthesis, pyruvate => 2-oxobutanoate (M00535)
  Leucine biosynthesis, 2-oxoisovalerate => 2-oxoisocaproate (M00432)
  Pyruvate oxidation, pyruvate => acetyl-CoA (M00307)
